Cardiolipin Biosynthesis CL(i-13:0/a-21:0/18:2(9Z,11Z)/i-19:0) (SMP0056247, PW057165)

Organism: Homo sapiens
Category: Disease

Description:
Cardiolipin (CL) is an important component of the inner mitochondrial membrane where it constitutes about 20% of the total lipid composition. It is essential for the optimal function of numerous enzymes that are involved in mitochondrial energy metabolism. (Wikipedia) Cardiolipin biosynthesis occurs mainly in the mitochondria, but there also exists an alternative synthesis route for CDP-diacylglycerol that takes place in the endoplasmic reticulum. This second route may supplement this pathway. All membrane-localized enzymes are coloured dark green in the image. First, dihydroxyacetone phosphate (or glycerone phosphate) from glycolysis is used by the cytosolic enzyme glycerol-3-phosphate dehydrogenase [NAD(+)] to synthesize sn-glycerol 3-phosphate. Second, the mitochondrial outer membrane enzyme glycerol-3-phosphate acyltransferase esterifies an acyl-group to the sn-1 position of sn-glycerol 3-phosphate to form 1-acyl-sn-glycerol 3-phosphate (lysophosphatidic acid or LPA). Third, the enzyme 1-acyl-sn-glycerol-3-phosphate acyltransferase converts LPA into phosphatidic acid (PA or 1,2-diacyl-sn-glycerol 3-phosphate) by esterifying an acyl-group to the sn-2 position of the glycerol backbone. PA is then transferred to the inner mitochondrial membrane to continue cardiolipin synthesis. Fourth, magnesium-dependent phosphatidate cytidylyltransferase catalyzes the conversion of PA into CDP-diacylglycerol. Fifth, CDP-diacylglycerol--glycerol-3-phosphate 3-phosphatidyltransferase synthesizes phosphatidylglycerophosphate (PGP). Sixth, phosphatidylglycerophosphatase and protein-tyrosine phosphatase dephosphorylates PGP to form phosphatidylglycerol (PG). Last, cardiolipin synthase catalyzes the synthesis of cardiolipin by transferring a phosphatidyl group from a second CDP-diacylglycerol to PG. It requires a divalent metal cation cofactor. Newly synthesized cardiolipins undergo remodeling, a process carried out by the enzyme tafazzin. A mutated tafazzin gene disrupts this post-synthetic remodeling and causes Barth syndrome (BTHS), an X-linked human disease (PMID: 16973164). BTHS patients seem to lack acyl specificity and consequently, many potential cardiolipin species can exist (PMID: 16226238).

Proteins:
Phosphatidate cytidylyltransferase 2 (CDS2, O95674); Cardiolipin synthase (CRLS1, Q9UJA2); CDP-diacylglycerol--glycerol-3-phosphate 3-phosphatidyltransferase, mitochondrial (PGS1, Q32NB8); Glycerol-3-phosphate acyltransferase 1, mitochondrial (GPAM, Q9HCL2); Glycerol-3-phosphate dehydrogenase [NAD(+)], cytoplasmic (GPD1, P21695); Phosphatidylglycerophosphatase and protein-tyrosine phosphatase 1 (PTPMT1, Q8WUK0); 1-acyl-sn-glycerol-3-phosphate acyltransferase epsilon (AGPAT5, Q9NUQ2)

Metabolites:
Anteisoheneicosanoyl-CoA; CDP-DG(18:2(9Z,11Z)/i-19:0); CDP-DG(i-13:0/a-21:0); CL(i-13:0/a-21:0/18:2(9Z,11Z)/i-19:0); Coenzyme A; Cytidine monophosphate; Cytidine triphosphate; Dihydroxyacetone phosphate; Glycerol 3-phosphate; Hydrogen Ion; Isotridecanoyl-CoA; LPA(i-13:0/0:0); NAD; NADH; PA(i-13:0/a-21:0); PG(i-13:0/a-21:0); PGP(i-13:0/a-21:0); Phosphate; Pyrophosphate; Water

Reactions and transport:
1. NADH + Dihydroxyacetone phosphate + Hydrogen Ion => NAD + Glycerol 3-phosphate; enzyme: Glycerol-3-phosphate dehydrogenase [NAD(+)], cytoplasmic (GPD1)
2. Isotridecanoyl-CoA + Glycerol 3-phosphate => Coenzyme A + LPA(i-13:0/0:0); enzyme: Glycerol-3-phosphate acyltransferase 1, mitochondrial (GPAM)
3. LPA(i-13:0/0:0) + Anteisoheneicosanoyl-CoA => Coenzyme A + PA(i-13:0/a-21:0); enzyme: 1-acyl-sn-glycerol-3-phosphate acyltransferase epsilon (AGPAT5)
4. Cytidine triphosphate + PA(i-13:0/a-21:0) => Pyrophosphate + CDP-DG(i-13:0/a-21:0); enzyme: Phosphatidate cytidylyltransferase 2 (CDS2); EC 2.7.7.41
5. CDP-DG(i-13:0/a-21:0) + Glycerol 3-phosphate => Cytidine monophosphate + PGP(i-13:0/a-21:0); enzyme: CDP-diacylglycerol--glycerol-3-phosphate 3-phosphatidyltransferase, mitochondrial (PGS1); EC 2.7.8.5
6. PGP(i-13:0/a-21:0) + Water => PG(i-13:0/a-21:0) + Phosphate; enzyme: Phosphatidylglycerophosphatase and protein-tyrosine phosphatase 1 (PTPMT1)
7. PG(i-13:0/a-21:0) + CDP-DG(18:2(9Z,11Z)/i-19:0) => Cytidine monophosphate + CL(i-13:0/a-21:0/18:2(9Z,11Z)/i-19:0); enzyme: Cardiolipin synthase (CRLS1)

Linked pathways:
Glycolysis via Dihydroxyacetone phosphate

References:
PMID 16678169, PMID 21173190, PMID 22409430, PMID 18238778, PMID 16460752, PMID 24549054, PMID 7772607, PMID 14702039, PMID 17974005